Pathway: Inositol phosphate metabolism - Formosa sp. Hel3_A1_48
KEGG pathway foh00562
Organism: Formosa sp. Hel3_A1_48 (Prokaryotes > Bacteria > Bacteroidota > Formosa)
Projected from a reference pathway through KEGG orthologs, so not all of it need apply to this organism.
Class: Metabolism > Carbohydrate metabolism

Reactions
- Glycerone phosphate => D-Glyceraldehyde 3-phosphate. D-Glyceraldehyde 3-phosphate <=> Glycerone phosphate (R01015, EC 5.3.1.1). Catalysed by triosephosphate isomerase (TIM): FORMA_05130.
- Phytic acid => D-myo-Inositol 1,2,4,5,6-pentakisphosphate. Phytic acid + H2O <=> D-myo-Inositol 1,2,4,5,6-pentakisphosphate + Orthophosphate (R03371, EC 3.1.3.8). Catalysed by 3-phytase: FORMA_10650.
